Cardiolipin Biosynthesis CL(i-12:0/i-14:0/i-20:0/i-22:0) (SMP0051977, PW052885)

Organism: Homo sapiens
Category: Disease

Steps
1. NADH + Dihydroxyacetone phosphate + Hydrogen Ion => NAD + Glycerol 3-phosphate; enzyme: Glycerol-3-phosphate dehydrogenase [NAD(+)], cytoplasmic (GPD1)
2. Isododecanoyl-CoA + Glycerol 3-phosphate => Coenzyme A + LPA(i-12:0/0:0); enzyme: Glycerol-3-phosphate acyltransferase 1, mitochondrial (GPAM)
3. LPA(i-12:0/0:0) + Isotetradecanoyl-CoA => Coenzyme A + PA(i-12:0/i-14:0); enzyme: 1-acyl-sn-glycerol-3-phosphate acyltransferase epsilon (AGPAT5)
4. PA(i-12:0/i-14:0) + Cytidine triphosphate => Pyrophosphate + CDP-DG(i-12:0/i-14:0); enzyme: Phosphatidate cytidylyltransferase 2 (CDS2); EC 2.7.7.41
5. Glycerol 3-phosphate + CDP-DG(i-12:0/i-14:0) => Cytidine monophosphate + PGP(i-12:0/i-14:0); enzyme: CDP-diacylglycerol--glycerol-3-phosphate 3-phosphatidyltransferase, mitochondrial (PGS1); EC 2.7.8.5
6. PGP(i-12:0/i-14:0) + Water => PG(i-12:0/i-14:0) + Phosphate; enzyme: Phosphatidylglycerophosphatase and protein-tyrosine phosphatase 1 (PTPMT1)
7. CDP-DG(i-20:0/i-22:0) + PG(i-12:0/i-14:0) => Cytidine monophosphate + CL(i-12:0/i-14:0/i-20:0/i-22:0); enzyme: Cardiolipin synthase (CRLS1)

Linked pathways
Glycolysis via Dihydroxyacetone phosphate

Proteins
Phosphatidate cytidylyltransferase 2 (CDS2, O95674); Cardiolipin synthase (CRLS1, Q9UJA2); CDP-diacylglycerol--glycerol-3-phosphate 3-phosphatidyltransferase, mitochondrial (PGS1, Q32NB8); Glycerol-3-phosphate acyltransferase 1, mitochondrial (GPAM, Q9HCL2); Glycerol-3-phosphate dehydrogenase [NAD(+)], cytoplasmic (GPD1, P21695); Phosphatidylglycerophosphatase and protein-tyrosine phosphatase 1 (PTPMT1, Q8WUK0); 1-acyl-sn-glycerol-3-phosphate acyltransferase epsilon (AGPAT5, Q9NUQ2)

Metabolites
CDP-DG(i-12:0/i-14:0); CDP-DG(i-20:0/i-22:0); CL(i-12:0/i-14:0/i-20:0/i-22:0); Coenzyme A; Cytidine monophosphate; Cytidine triphosphate; Dihydroxyacetone phosphate; Glycerol 3-phosphate; Hydrogen Ion; Isododecanoyl-CoA; Isotetradecanoyl-CoA; LPA(i-12:0/0:0); NAD; NADH; PA(i-12:0/i-14:0); PG(i-12:0/i-14:0); PGP(i-12:0/i-14:0); Phosphate; Pyrophosphate; Water

Summary
Cardiolipin (CL) is an important component of the inner mitochondrial membrane where it constitutes about 20% of the total lipid composition. It is essential for the optimal function of numerous enzymes that are involved in mitochondrial energy metabolism. (Wikipedia) Cardiolipin biosynthesis occurs mainly in the mitochondria, but there also exists an alternative synthesis route for CDP-diacylglycerol that takes place in the endoplasmic reticulum. This second route may supplement this pathway. All membrane-localized enzymes are coloured dark green in the image. First, dihydroxyacetone phosphate (or glycerone phosphate) from glycolysis is used by the cytosolic enzyme glycerol-3-phosphate dehydrogenase [NAD(+)] to synthesize sn-glycerol 3-phosphate. Second, the mitochondrial outer membrane enzyme glycerol-3-phosphate acyltransferase esterifies an acyl-group to the sn-1 position of sn-glycerol 3-phosphate to form 1-acyl-sn-glycerol 3-phosphate (lysophosphatidic acid or LPA). Third, the enzyme 1-acyl-sn-glycerol-3-phosphate acyltransferase converts LPA into phosphatidic acid (PA or 1,2-diacyl-sn-glycerol 3-phosphate) by esterifying an acyl-group to the sn-2 position of the glycerol backbone. PA is then transferred to the inner mitochondrial membrane to continue cardiolipin synthesis. Fourth, magnesium-dependent phosphatidate cytidylyltransferase catalyzes the conversion of PA into CDP-diacylglycerol. Fifth, CDP-diacylglycerol--glycerol-3-phosphate 3-phosphatidyltransferase synthesizes phosphatidylglycerophosphate (PGP). Sixth, phosphatidylglycerophosphatase and protein-tyrosine phosphatase dephosphorylates PGP to form phosphatidylglycerol (PG). Last, cardiolipin synthase catalyzes the synthesis of cardiolipin by transferring a phosphatidyl group from a second CDP-diacylglycerol to PG. It requires a divalent metal cation cofactor. Newly synthesized cardiolipins undergo remodeling, a process carried out by the enzyme tafazzin. A mutated tafazzin gene disrupts this post-synthetic remodeling and causes Barth syndrome (BTHS), an X-linked human disease (PMID: 16973164). BTHS patients seem to lack acyl specificity and consequently, many potential cardiolipin species can exist (PMID: 16226238).

References
PMID 16678169, PMID 21173190, PMID 22409430, PMID 18238778, PMID 16460752, PMID 24549054, PMID 7772607, PMID 14702039, PMID 17974005